One subsystem of LIHC (SysBioChalmers/EnzymeConstrained_humanModels), a genome-scale metabolic model of Homo sapiens: 131 reactions and 7 genes.

1. HMR_2780, EC 2.3.1.7
   CoA + O-acetylcarnitine <-> acetyl-CoA + L-carnitine  (endoplasmic reticulum)
   Genes: CRAT
   Evidence: PMID 14598172, 2351134, 6361812, 8132483

2. HMR_2778
   L-carnitine [cytosol] + O-acetylcarnitine [endoplasmic reticulum] <-> L-carnitine [endoplasmic reticulum] + O-acetylcarnitine [cytosol]
   Genes: SLC22A5
   Evidence: PMID 14598172, 18406340, 6361812, 8132483, 1735445, 1988962, 2351134, 2355017, 7892212

3. HMR_2783
   L-carnitine [cytosol] + malonyl-carnitin [endoplasmic reticulum] <-> L-carnitine [endoplasmic reticulum] + malonyl-carnitin [cytosol]
   Genes: SLC25A20 or SLC25A29
   Evidence: PMID 14598172, 18406340, 6361812, 8132483, 1735445, 1988962, 2351134, 2355017, 7892212

4. HMR_2785, EC 2.3.1.7
   CoA + malonyl-carnitin <-> L-carnitine + malonyl-CoA  (endoplasmic reticulum)
   Genes: CRAT
   Evidence: PMID 1735445, 1988962, 2355017, 6361812, 7892212

5. HMR_2787
   dodecanoylcarnitine [endoplasmic reticulum] + L-carnitine [cytosol] <-> dodecanoylcarnitine [cytosol] + L-carnitine [endoplasmic reticulum]
   Genes: SLC22A5

6. HMR_2788, EC 2.3.1.7
   CoA + dodecanoylcarnitine <-> lauroyl-CoA + L-carnitine  (endoplasmic reticulum)
   Genes: CRAT

7. HMR_2789
   L-carnitine [cytosol] + tridecanoylcarnitine [endoplasmic reticulum] <-> L-carnitine [endoplasmic reticulum] + tridecanoylcarnitine [cytosol]
   Genes: SLC22A5

8. HMR_2790, EC 2.3.1.7
   CoA + tridecanoylcarnitine <-> L-carnitine + tridecanoyl-CoA  (endoplasmic reticulum)
   Genes: CRAT

9. HMR_2791
   L-carnitine [cytosol] + tetradecanoylcarnitine [endoplasmic reticulum] <-> L-carnitine [endoplasmic reticulum] + tetradecanoylcarnitine [cytosol]
   Genes: SLC22A5

10. HMR_2792, EC 2.3.1.7
   CoA + tetradecanoylcarnitine <-> L-carnitine + myristoyl-CoA  (endoplasmic reticulum)
   Genes: CRAT

11. HMR_2793
   L-carnitine [cytosol] + tetradecenoylcarnitine(5) [endoplasmic reticulum] <-> L-carnitine [endoplasmic reticulum] + tetradecenoylcarnitine(5) [cytosol]
   Genes: SLC22A5

12. HMR_2794, EC 2.3.1.7
   (9E)-tetradecenoyl-CoA + L-carnitine <-> CoA + tetradecenoylcarnitine(5)  (endoplasmic reticulum)
   Genes: CRAT

13. HMR_2795
   L-carnitine [cytosol] + tetradecenoylcarnitine(7) [endoplasmic reticulum] <-> L-carnitine [endoplasmic reticulum] + tetradecenoylcarnitine(7) [cytosol]
   Genes: SLC22A5

14. HMR_2796, EC 2.3.1.7
   (7Z)-tetradecenoyl-CoA + L-carnitine <-> CoA + tetradecenoylcarnitine(7)  (endoplasmic reticulum)
   Genes: CRAT

15. HMR_2797
   L-carnitine [cytosol] + tetradecenoylcarnitine(9) [endoplasmic reticulum] <-> L-carnitine [endoplasmic reticulum] + tetradecenoylcarnitine(9) [cytosol]
   Genes: SLC22A5

16. HMR_2798, EC 2.3.1.7
   5-tetradecenoyl-CoA + L-carnitine <-> CoA + tetradecenoylcarnitine(9)  (endoplasmic reticulum)
   Genes: CRAT

17. HMR_2799
   L-carnitine [cytosol] + pentadecanoylcarnitine [endoplasmic reticulum] <-> L-carnitine [endoplasmic reticulum] + pentadecanoylcarnitine [cytosol]
   Genes: SLC22A5

18. HMR_2800, EC 2.3.1.7
   CoA + pentadecanoylcarnitine <-> L-carnitine + pentadecanoyl-CoA  (endoplasmic reticulum)
   Genes: CRAT

19. HMR_2801
   L-carnitine [cytosol] + L-palmitoylcarnitine [endoplasmic reticulum] <-> L-carnitine [endoplasmic reticulum] + L-palmitoylcarnitine [cytosol]
   Genes: SLC22A5
   Evidence: PMID 14598172, 18406340, 6361812, 8132483, 1735445, 1988962, 2351134, 2355017, 7892212, 9399886

20. HMR_2803, EC 2.3.1.7
   CoA + L-palmitoylcarnitine <-> L-carnitine + palmitoyl-CoA  (endoplasmic reticulum)
   Genes: CRAT
   Evidence: PMID 1735445, 1988962, 2355017, 6361812, 7892212, 7711730

21. HMR_2805
   hexadecenoylcarnitine(9) [endoplasmic reticulum] + L-carnitine [cytosol] <-> hexadecenoylcarnitine(9) [cytosol] + L-carnitine [endoplasmic reticulum]
   Genes: SLC22A5

22. HMR_2806, EC 2.3.1.7
   7-hexadecenoyl-CoA + L-carnitine <-> CoA + hexadecenoylcarnitine(9)  (endoplasmic reticulum)
   Genes: CRAT

23. HMR_2807
   L-carnitine [cytosol] + palmitoleoyl-carnitine [endoplasmic reticulum] <-> L-carnitine [endoplasmic reticulum] + palmitoleoyl-carnitine [cytosol]
   Genes: SLC22A5
   Evidence: PMID 14598172, 18406340, 6361812, 8132483, 1735445, 1988962, 2351134, 2355017, 7892212

24. HMR_2809, EC 2.3.1.7
   CoA + palmitoleoyl-carnitine <-> L-carnitine + palmitoleoyl-CoA  (endoplasmic reticulum)
   Genes: CRAT
   Evidence: PMID 1735445, 1988962, 2355017, 6361812, 7892212

25. HMR_2811
   heptadecanoylcarnitine [endoplasmic reticulum] + L-carnitine [cytosol] <-> heptadecanoylcarnitine [cytosol] + L-carnitine [endoplasmic reticulum]
   Genes: SLC22A5

26. HMR_2812, EC 2.3.1.7
   CoA + heptadecanoylcarnitine <-> heptadecanoyl-CoA + L-carnitine  (endoplasmic reticulum)
   Genes: CRAT

27. HMR_2813
   heptadecenoylcarnitine(7) [endoplasmic reticulum] + L-carnitine [cytosol] <-> heptadecenoylcarnitine(7) [cytosol] + L-carnitine [endoplasmic reticulum]
   Genes: SLC22A5

28. HMR_2814, EC 2.3.1.7
   (10Z)-heptadecenoyl-CoA + L-carnitine <-> CoA + heptadecenoylcarnitine(7)  (endoplasmic reticulum)
   Genes: CRAT

29. HMR_2815
   heptadecenoylcarnitine(8) [endoplasmic reticulum] + L-carnitine [cytosol] <-> heptadecenoylcarnitine(8) [cytosol] + L-carnitine [endoplasmic reticulum]
   Genes: SLC22A5

30. HMR_2816, EC 2.3.1.7
   9-heptadecenoyl-CoA + L-carnitine <-> CoA + heptadecenoylcarnitine(8)  (endoplasmic reticulum)
   Genes: CRAT

31. HMR 2817
   L-carnitine [cytosol] + stearoylcarnitine [endoplasmic reticulum] <-> L-carnitine [endoplasmic reticulum] + stearoylcarnitine [cytosol]
   Genes: SLC22A5

32. Carnitine O-Acetyltransferase, EC 2.3.1.7
   CoA + stearoylcarnitine <-> L-carnitine + stearoyl-CoA  (endoplasmic reticulum)
   Genes: CRAT

33. HMR 2821
   L-carnitine [cytosol] + octadecenoylcarnitine(5) [endoplasmic reticulum] <-> L-carnitine [endoplasmic reticulum] + octadecenoylcarnitine(5) [cytosol]
   Genes: SLC22A5

34. HMR_2822, EC 2.3.1.7
   (13Z)-octadecenoyl-CoA + L-carnitine <-> CoA + octadecenoylcarnitine(5)  (endoplasmic reticulum)
   Genes: CRAT

35. HMR_2823
   L-carnitine [cytosol] + octadecenoylcarnitine(7) [endoplasmic reticulum] <-> L-carnitine [endoplasmic reticulum] + octadecenoylcarnitine(7) [cytosol]
   Genes: SLC22A5

36. HMR_2824, EC 2.3.1.7
   CoA + octadecenoylcarnitine(7) <-> cis-vaccenoyl-CoA + L-carnitine  (endoplasmic reticulum)
   Genes: CRAT

37. HMR_2825
   L-carnitine [endoplasmic reticulum] + L-oleoylcarnitine [cytosol] -> L-carnitine [cytosol] + L-oleoylcarnitine [endoplasmic reticulum]
   Genes: SLC22A5
   Evidence: PMID 14598172, 18406340, 6361812, 8132483, 1735445, 1988962, 2351134, 2355017, 7892212

38. HMR_2831
   L-carnitine [cytosol] + octadecenoylcarnitine(11) [endoplasmic reticulum] <-> L-carnitine [endoplasmic reticulum] + octadecenoylcarnitine(11) [cytosol]
   Genes: SLC22A5

39. Carnitine O-Acetyltransferase, EC 2.3.1.7
   CoA + L-oleoylcarnitine <-> L-carnitine + oleoyl-CoA  (endoplasmic reticulum)
   Genes: CRAT
   Evidence: PMID 1735445, 1988962, 2355017, 6361812, 7892212

40. HMR_2829
   (9E)-octadecenoylcarnitine [cytosol] + L-carnitine [endoplasmic reticulum] -> (9E)-octadecenoylcarnitine [endoplasmic reticulum] + L-carnitine [cytosol]
   Genes: SLC22A5

41. HMR_2830, EC 2.3.1.7
   (9E)-octadecenoylcarnitine + CoA -> (9E)-octadecenoyl-CoA + L-carnitine  (endoplasmic reticulum)
   Genes: CRAT

42. HMR_2832, EC 2.3.1.7
   (7Z)-octadecenoyl-CoA + L-carnitine <-> CoA + octadecenoylcarnitine(11)  (endoplasmic reticulum)
   Genes: CRAT

43. HMR_2833
   (6Z,9Z)-octadecadienoylcarnitine [cytosol] + L-carnitine [endoplasmic reticulum] -> (6Z,9Z)-octadecadienoylcarnitine [endoplasmic reticulum] + L-carnitine [cytosol]
   Genes: SLC22A5

44. HMR_2834, EC 2.3.1.7
   (6Z,9Z)-octadecadienoylcarnitine + CoA -> (6Z,9Z)-octadecadienoyl-CoA + L-carnitine  (endoplasmic reticulum)
   Genes: CRAT

45. HMR_2835
   L-carnitine [cytosol] + nonadecanoylcarnitine [endoplasmic reticulum] <-> L-carnitine [endoplasmic reticulum] + nonadecanoylcarnitine [cytosol]
   Genes: SLC22A5

46. HMR_2836, EC 2.3.1.7
   CoA + nonadecanoylcarnitine <-> L-carnitine + nonadecanoyl-CoA  (endoplasmic reticulum)
   Genes: CRAT

47. HMR_2837
   eicosanoylcarnitine [endoplasmic reticulum] + L-carnitine [cytosol] <-> eicosanoylcarnitine [cytosol] + L-carnitine [endoplasmic reticulum]
   Genes: SLC22A5

48. HMR_2838, EC 2.3.1.7
   CoA + eicosanoylcarnitine <-> eicosanoyl-CoA + L-carnitine  (endoplasmic reticulum)
   Genes: CRAT

49. HMR_2839
   eicosenoylcarnitine(9) [endoplasmic reticulum] + L-carnitine [cytosol] <-> eicosenoylcarnitine(9) [cytosol] + L-carnitine [endoplasmic reticulum]
   Genes: SLC22A5

50. HMR_2840, EC 2.3.1.7
   (11Z)-eicosenoyl-CoA + L-carnitine <-> CoA + eicosenoylcarnitine(9)  (endoplasmic reticulum)
   Genes: CRAT

51. HMR_2841
   eicosenoylcarnitine(11) [endoplasmic reticulum] + L-carnitine [cytosol] <-> eicosenoylcarnitine(11) [cytosol] + L-carnitine [endoplasmic reticulum]
   Genes: SLC22A5

52. HMR_2842, EC 2.3.1.7
   9-eicosenoyl-CoA + L-carnitine <-> CoA + eicosenoylcarnitine(11)  (endoplasmic reticulum)
   Genes: CRAT

53. HMR_2843
   eicosenoylcarnitine(7) [endoplasmic reticulum] + L-carnitine [cytosol] <-> eicosenoylcarnitine(7) [cytosol] + L-carnitine [endoplasmic reticulum]
   Genes: SLC22A5

54. HMR_2844, EC 2.3.1.7
   (13Z)-eicosenoyl-CoA + L-carnitine <-> CoA + eicosenoylcarnitine(7)  (endoplasmic reticulum)
   Genes: CRAT

55. HMR_2845
   (8Z,11Z)-eicosadienoylcarnitine [cytosol] + L-carnitine [endoplasmic reticulum] <-> (8Z,11Z)-eicosadienoylcarnitine [endoplasmic reticulum] + L-carnitine [cytosol]
   Genes: SLC22A5

56. HMR_2846, EC 2.3.1.7
   (8Z,11Z)-eicosadienoyl-CoA + L-carnitine <-> (8Z,11Z)-eicosadienoylcarnitine + CoA  (endoplasmic reticulum)
   Genes: CRAT

57. HMR_2847
   (5Z,8Z,11Z)-eicosatrienoylcarnitine [cytosol] + L-carnitine [endoplasmic reticulum] <-> (5Z,8Z,11Z)-eicosatrienoylcarnitine [endoplasmic reticulum] + L-carnitine [cytosol]
   Genes: SLC22A5

58. HMR_2848, EC 2.3.1.7
   (5Z,8Z,11Z)-eicosatrienoyl-CoA + L-carnitine <-> (5Z,8Z,11Z)-eicosatrienoylcarnitine + CoA  (endoplasmic reticulum)
   Genes: CRAT

59. HMR_2849
   heneicosanoylcarnitine [endoplasmic reticulum] + L-carnitine [cytosol] <-> heneicosanoylcarnitine [cytosol] + L-carnitine [endoplasmic reticulum]
   Genes: SLC22A5

60. HMR_2850, EC 2.3.1.7
   CoA + heneicosanoylcarnitine <-> heneicosanoyl-CoA + L-carnitine  (endoplasmic reticulum)
   Genes: CRAT

61. HMR 2851
   docosanoylcarnitine [endoplasmic reticulum] + L-carnitine [cytosol] <-> docosanoylcarnitine [cytosol] + L-carnitine [endoplasmic reticulum]
   Genes: SLC22A5

62. Carnitine O-Acetyltransferase, EC 2.3.1.7
   CoA + docosanoylcarnitine <-> docosanoyl-CoA + L-carnitine  (endoplasmic reticulum)
   Genes: CRAT

63. HMR_2853
   docosenoylcarnitine [endoplasmic reticulum] + L-carnitine [cytosol] <-> docosenoylcarnitine [cytosol] + L-carnitine [endoplasmic reticulum]
   Genes: SLC22A5

64. HMR_2854, EC 2.3.1.7
   (13Z)-docosenoyl-CoA + L-carnitine <-> CoA + docosenoylcarnitine  (endoplasmic reticulum)
   Genes: CRAT

65. HMR_2855
   docosenoylcarnitine(11) [endoplasmic reticulum] + L-carnitine [cytosol] <-> docosenoylcarnitine(11) [cytosol] + L-carnitine [endoplasmic reticulum]
   Genes: SLC22A5

66. HMR_2856, EC 2.3.1.7
   (11Z)-docosenoyl-CoA + L-carnitine <-> CoA + docosenoylcarnitine(11)  (endoplasmic reticulum)
   Genes: CRAT

67. HMR 2857
   L-carnitine [cytosol] + octadecatrienoylcarnitine [endoplasmic reticulum] <-> L-carnitine [endoplasmic reticulum] + octadecatrienoylcarnitine [cytosol]
   Genes: SLC22A5

68. Carnitine O-Acetyltransferase, EC 2.3.1.7
   CoA + octadecatrienoylcarnitine <-> L-carnitine + linolenoyl-CoA  (endoplasmic reticulum)
   Genes: CRAT

69. HMR 2861
   (6Z,9Z,12Z,15Z)-octadecatetraenoylcarnitine [cytosol] + L-carnitine [endoplasmic reticulum] <-> (6Z,9Z,12Z,15Z)-octadecatetraenoylcarnitine [endoplasmic reticulum] + L-carnitine [cytosol]
   Genes: SLC22A5

70. Carnitine O-Acetyltransferase, EC 2.3.1.7
   (6Z,9Z,12Z,15Z)-octadecatetraenoyl-CoA + L-carnitine <-> (6Z,9Z,12Z,15Z)-octadecatetraenoylcarnitine + CoA  (endoplasmic reticulum)
   Genes: CRAT

71. HMR_2863
   (8Z,11Z,14Z,17Z)-eicosatetraenoylcarnitine [cytosol] + L-carnitine [endoplasmic reticulum] <-> (8Z,11Z,14Z,17Z)-eicosatetraenoylcarnitine [endoplasmic reticulum] + L-carnitine [cytosol]
   Genes: SLC22A5

72. HMR_2864, EC 2.3.1.7
   (8Z,11Z,14Z,17Z)-eicosatetraenoyl-CoA + L-carnitine <-> (8Z,11Z,14Z,17Z)-eicosatetraenoylcarnitine + CoA  (endoplasmic reticulum)
   Genes: CRAT

73. HMR 2865
   (5Z,8Z,11Z,14Z,17Z)-eicosapentaenoylcarnitine [cytosol] + L-carnitine [endoplasmic reticulum] <-> (5Z,8Z,11Z,14Z,17Z)-eicosapentaenoylcarnitine [endoplasmic reticulum] + L-carnitine [cytosol]
   Genes: SLC22A5

74. Carnitine O-Acetyltransferase, EC 2.3.1.7
   (5Z,8Z,11Z,14Z,17Z)-eicosapentaenoyl-CoA + L-carnitine <-> (5Z,8Z,11Z,14Z,17Z)-eicosapentaenoylcarnitine + CoA  (endoplasmic reticulum)
   Genes: CRAT

75. HMR_2867
   (7Z,10Z,13Z,16Z,19Z)-docosapentaenoylcarnitine [cytosol] + L-carnitine [endoplasmic reticulum] <-> (7Z,10Z,13Z,16Z,19Z)-docosapentaenoylcarnitine [endoplasmic reticulum] + L-carnitine [cytosol]
   Genes: SLC22A5

76. HMR_2868, EC 2.3.1.7
   (7Z,10Z,13Z,16Z,19Z)-docosapentaenoyl-CoA + L-carnitine <-> (7Z,10Z,13Z,16Z,19Z)-docosapentaenoylcarnitine + CoA  (endoplasmic reticulum)
   Genes: CRAT

77. HMR_2869
   docosahexaenoylcarnitine [endoplasmic reticulum] + L-carnitine [cytosol] <-> docosahexaenoylcarnitine [cytosol] + L-carnitine [endoplasmic reticulum]
   Genes: SLC22A5

78. HMR_2870, EC 2.3.1.7
   (4Z,7Z,10Z,13Z,16Z,19Z)-docosahexaenoyl-CoA + L-carnitine <-> CoA + docosahexaenoylcarnitine  (endoplasmic reticulum)
   Genes: CRAT

79. HMR_2871
   (11Z,14Z,17Z)-eicosatrienoylcarnitine [cytosol] + L-carnitine [endoplasmic reticulum] <-> (11Z,14Z,17Z)-eicosatrienoylcarnitine [endoplasmic reticulum] + L-carnitine [cytosol]
   Genes: SLC22A5

80. HMR_2872, EC 2.3.1.7
   (11Z,14Z,17Z)-eicosatrienoyl-CoA + L-carnitine <-> (11Z,14Z,17Z)-eicosatrienoylcarnitine + CoA  (endoplasmic reticulum)
   Genes: CRAT

81. HMR_2873
   13,16,19-docosatrienoylcarnitine [cytosol] + L-carnitine [endoplasmic reticulum] <-> 13,16,19-docosatrienoylcarnitine [endoplasmic reticulum] + L-carnitine [cytosol]
   Genes: SLC22A5

82. HMR_2874, EC 2.3.1.7
   13,16,19-docosatrienoyl-CoA + L-carnitine <-> 13,16,19-docosatrienoylcarnitine + CoA  (endoplasmic reticulum)
   Genes: CRAT

83. HMR_2875
   10,13,16,19-docosatetraenoylcarnitine [cytosol] + L-carnitine [endoplasmic reticulum] <-> 10,13,16,19-docosatetraenoylcarnitine [endoplasmic reticulum] + L-carnitine [cytosol]
   Genes: SLC22A5

84. HMR_2876, EC 2.3.1.7
   10,13,16,19-docosatetraenoyl-CoA + L-carnitine <-> 10,13,16,19-docosatetraenoylcarnitine + CoA  (endoplasmic reticulum)
   Genes: CRAT

85. HMR_2878
   12,15,18,21-tetracosatetraenoylcarnitine [cytosol] + L-carnitine [endoplasmic reticulum] <-> 12,15,18,21-tetracosatetraenoylcarnitine [endoplasmic reticulum] + L-carnitine [cytosol]
   Genes: SLC22A5

86. HMR_2879, EC 2.3.1.7
   12,15,18,21-tetracosatetraenoyl-CoA + L-carnitine <-> 12,15,18,21-tetracosatetraenoylcarnitine + CoA  (endoplasmic reticulum)
   Genes: CRAT

87. HMR_2880
   L-carnitine [cytosol] + linoleic-carnitine [endoplasmic reticulum] <-> L-carnitine [endoplasmic reticulum] + linoleic-carnitine [cytosol]
   Genes: SLC22A5

88. HMR_2882, EC 2.3.1.7
   CoA + linoleic-carnitine <-> L-carnitine + linoleoyl-CoA  (endoplasmic reticulum)
   Genes: CRAT

89. HMR 2884
   gamma-linolenoylcarnitine [endoplasmic reticulum] + L-carnitine [cytosol] <-> gamma-linolenoylcarnitine [cytosol] + L-carnitine [endoplasmic reticulum]
   Genes: SLC22A5

90. Carnitine O-Acetyltransferase, EC 2.3.1.7
   CoA + gamma-linolenoylcarnitine <-> gamma-linolenoyl-CoA + L-carnitine  (endoplasmic reticulum)
   Genes: CRAT

91. HMR 2888
   eicosatrienoylcarnitine [endoplasmic reticulum] + L-carnitine [cytosol] <-> eicosatrienoylcarnitine [cytosol] + L-carnitine [endoplasmic reticulum]
   Genes: SLC22A5

92. Carnitine O-Acetyltransferase, EC 2.3.1.7
   CoA + eicosatrienoylcarnitine <-> dihomo-gamma-linolenoyl-CoA + L-carnitine  (endoplasmic reticulum)
   Genes: CRAT

93. HMR_2892
   arachidonyl-carnitine [endoplasmic reticulum] + L-carnitine [cytosol] <-> arachidonyl-carnitine [cytosol] + L-carnitine [endoplasmic reticulum]
   Genes: SLC22A5

94. HMR_2894, EC 2.3.1.7
   arachidonyl-carnitine + CoA <-> arachidonyl-CoA + L-carnitine  (endoplasmic reticulum)
   Genes: CRAT

95. HMR_2896
   L-carnitine [cytosol] + ocosatetraenoylcarnitine [endoplasmic reticulum] <-> L-carnitine [endoplasmic reticulum] + ocosatetraenoylcarnitine [cytosol]
   Genes: SLC22A5

96. HMR_2897, EC 2.3.1.7
   (7Z,10Z,13Z,16Z)-docosatetraenoyl-CoA + L-carnitine <-> CoA + ocosatetraenoylcarnitine  (endoplasmic reticulum)
   Genes: CRAT

97. HMR_2898
   (4Z,7Z,10Z,13Z,16Z)-docosapentaenoylcarnitine [cytosol] + L-carnitine [endoplasmic reticulum] <-> (4Z,7Z,10Z,13Z,16Z)-docosapentaenoylcarnitine [endoplasmic reticulum] + L-carnitine [cytosol]
   Genes: SLC22A5

98. HMR_2899, EC 2.3.1.7
   (4Z,7Z,10Z,13Z,16Z)-docosapentaenoyl-CoA + L-carnitine <-> (4Z,7Z,10Z,13Z,16Z)-docosapentaenoylcarnitine + CoA  (endoplasmic reticulum)
   Genes: CRAT

99. HMR_2900
   eicosadienoylcarnitine [endoplasmic reticulum] + L-carnitine [cytosol] <-> eicosadienoylcarnitine [cytosol] + L-carnitine [endoplasmic reticulum]
   Genes: SLC22A5

100. HMR_2901, EC 2.3.1.7
   (11Z,14Z)-eicosadienoyl-CoA + L-carnitine <-> CoA + eicosadienoylcarnitine  (endoplasmic reticulum)
   Genes: CRAT

101. HMR_2902
   (13Z,16Z)-docosadienoylcarnitine [cytosol] + L-carnitine [endoplasmic reticulum] <-> (13Z,16Z)-docosadienoylcarnitine [endoplasmic reticulum] + L-carnitine [cytosol]
   Genes: SLC22A5

102. HMR_2903, EC 2.3.1.7
   (13Z,16Z)-docosadienoyl-CoA + L-carnitine <-> (13Z,16Z)-docosadienoylcarnitine + CoA + H+  (endoplasmic reticulum)
   Genes: CRAT

103. HMR_2904
   10,13,16-docosatrienoylcarnitine [cytosol] + L-carnitine [endoplasmic reticulum] <-> 10,13,16-docosatrienoylcarnitine [endoplasmic reticulum] + L-carnitine [cytosol]
   Genes: SLC22A5

104. HMR_2905, EC 2.3.1.7
   10,13,16-docosatrienoyl-CoA + L-carnitine <-> 10,13,16-docosatrienoylcarnitine + CoA  (endoplasmic reticulum)
   Genes: CRAT

105. HMR_2906, EC 2.3.1.21
   CoA + tricosanoylcarnitine <-> L-carnitine + tricosanoyl-CoA  (cytosol)
   Genes: CPT1A or CPT1C or CPT1B

106. HMR_2907
   L-carnitine [cytosol] + tricosanoylcarnitine [endoplasmic reticulum] <-> L-carnitine [endoplasmic reticulum] + tricosanoylcarnitine [cytosol]
   Genes: SLC22A5

107. HMR_2908, EC 2.3.1.7
   CoA + tricosanoylcarnitine <-> L-carnitine + tricosanoyl-CoA  (endoplasmic reticulum)
   Genes: CRAT

108. HMR_2910
   L-carnitine [cytosol] + tetracosanoylcarnitine [endoplasmic reticulum] <-> L-carnitine [endoplasmic reticulum] + tetracosanoylcarnitine [cytosol]
   Genes: SLC22A5

109. HMR_2911, EC 2.3.1.7
   CoA + tetracosanoylcarnitine <-> L-carnitine + tetracosanoyl-CoA  (endoplasmic reticulum)
   Genes: CRAT

110. HMR_2913
   (15Z)-tetracosenoylcarnitine [cytosol] + L-carnitine [endoplasmic reticulum] <-> (15Z)-tetracosenoylcarnitine [endoplasmic reticulum] + L-carnitine [cytosol]
   Genes: SLC22A5

111. HMR_2914, EC 2.3.1.7
   (15Z)-tetracosenoyl-CoA + L-carnitine <-> (15Z)-tetracosenoylcarnitine + CoA  (endoplasmic reticulum)
   Genes: CRAT

112. HMR_2909, EC 2.3.1.21
   CoA + tetracosanoylcarnitine <-> L-carnitine + tetracosanoyl-CoA  (cytosol)
   Genes: CPT1A or CPT1C or CPT1B

113. HMR_2912, EC 2.3.1.21
   (15Z)-tetracosenoyl-CoA + L-carnitine <-> (15Z)-tetracosenoylcarnitine + CoA  (cytosol)
   Genes: CPT1A or CPT1C or CPT1B

114. HMR_2915, EC 2.3.1.21
   CoA + hexacosanoylcarnitine <-> hexacosanoyl-CoA + L-carnitine  (cytosol)
   Genes: CPT1A or CPT1C or CPT1B

115. HMR_2916
   hexacosanoylcarnitine [endoplasmic reticulum] + L-carnitine [cytosol] <-> hexacosanoylcarnitine [cytosol] + L-carnitine [endoplasmic reticulum]
   Genes: SLC22A5

116. HMR_2917, EC 2.3.1.7
   CoA + hexacosanoylcarnitine <-> hexacosanoyl-CoA + L-carnitine  (endoplasmic reticulum)
   Genes: CRAT

117. HMR_2919
   hexacosenoylcarnitine [endoplasmic reticulum] + L-carnitine [cytosol] <-> hexacosenoylcarnitine [cytosol] + L-carnitine [endoplasmic reticulum]
   Genes: SLC22A5

118. HMR_2918, EC 2.3.1.21
   CoA + hexacosenoylcarnitine <-> hexacosenoyl-CoA + L-carnitine  (cytosol)
   Genes: CPT1A or CPT1C or CPT1B

119. HMR_2921, EC 2.3.1.21
   (9Z,12Z,15Z,18Z,21Z)-tetracosapentaenoyl-CoA + L-carnitine <-> (9Z,12Z,15Z,18Z,21Z)-tetracosapentaenoylcarnitine + CoA  (cytosol)
   Genes: CPT1A or CPT1C or CPT1B

120. HMR_2922
   (9Z,12Z,15Z,18Z,21Z)-tetracosapentaenoylcarnitine [cytosol] + L-carnitine [endoplasmic reticulum] <-> (9Z,12Z,15Z,18Z,21Z)-tetracosapentaenoylcarnitine [endoplasmic reticulum] + L-carnitine [cytosol]
   Genes: SLC22A5

121. HMR_2923, EC 2.3.1.7
   (9Z,12Z,15Z,18Z,21Z)-tetracosapentaenoyl-CoA + L-carnitine <-> (9Z,12Z,15Z,18Z,21Z)-tetracosapentaenoylcarnitine + CoA  (endoplasmic reticulum)
   Genes: CRAT

122. HMR_2924, EC 2.3.1.21
   (9Z,12Z,15Z,18Z)-tetracosatetraenoyl-CoA + L-carnitine <-> (9Z,12Z,15Z,18Z)-tetracosatetraenoylcarnitine + CoA  (cytosol)
   Genes: CPT1A or CPT1C or CPT1B

123. HMR_2925
   (9Z,12Z,15Z,18Z)-tetracosatetraenoylcarnitine [cytosol] + L-carnitine [endoplasmic reticulum] <-> (9Z,12Z,15Z,18Z)-tetracosatetraenoylcarnitine [endoplasmic reticulum] + L-carnitine [cytosol]
   Genes: SLC22A5

124. HMR_2926, EC 2.3.1.7
   (9Z,12Z,15Z,18Z)-tetracosatetraenoyl-CoA + L-carnitine <-> (9Z,12Z,15Z,18Z)-tetracosatetraenoylcarnitine + CoA  (endoplasmic reticulum)
   Genes: CRAT

125. HMR_2927, EC 2.3.1.21
   (6Z,9Z,12Z,15Z,18Z)-tetracosapentaenoyl-CoA + L-carnitine <-> (6Z,9Z,12Z,15Z,18Z)-tetracosapentaenoylcarnitine + CoA  (cytosol)
   Genes: CPT1A or CPT1C or CPT1B

126. HMR_2928
   (6Z,9Z,12Z,15Z,18Z)-tetracosapentaenoylcarnitine [cytosol] + L-carnitine [endoplasmic reticulum] <-> (6Z,9Z,12Z,15Z,18Z)-tetracosapentaenoylcarnitine [endoplasmic reticulum] + L-carnitine [cytosol]
   Genes: SLC22A5

127. HMR_2929, EC 2.3.1.7
   (6Z,9Z,12Z,15Z,18Z)-tetracosapentaenoyl-CoA + L-carnitine <-> (6Z,9Z,12Z,15Z,18Z)-tetracosapentaenoylcarnitine + CoA  (endoplasmic reticulum)
   Genes: CRAT

128. HMR_2930, EC 2.3.1.21
   (6Z,9Z,12Z,15Z,18Z,21Z)-tetracosahexaenoyl-CoA + L-carnitine <-> (6Z,9Z,12Z,15Z,18Z,21Z)-tetracosahexaenoylcarnitine + CoA  (cytosol)
   Genes: CPT1A or CPT1C or CPT1B

129. HMR_2931
   (6Z,9Z,12Z,15Z,18Z,21Z)-tetracosahexaenoylcarnitine [cytosol] + L-carnitine [endoplasmic reticulum] <-> (6Z,9Z,12Z,15Z,18Z,21Z)-tetracosahexaenoylcarnitine [endoplasmic reticulum] + L-carnitine [cytosol]
   Genes: SLC22A5

130. HMR_2932, EC 2.3.1.7
   (6Z,9Z,12Z,15Z,18Z,21Z)-tetracosahexaenoyl-CoA + L-carnitine <-> (6Z,9Z,12Z,15Z,18Z,21Z)-tetracosahexaenoylcarnitine + CoA  (endoplasmic reticulum)
   Genes: CRAT

131. HMR_2920, EC 2.3.1.7
   CoA + hexacosenoylcarnitine <-> hexacosenoyl-CoA + L-carnitine  (endoplasmic reticulum)
   Genes: CRAT

Subsystem: Carnitine shuttle (endoplasmic reticular)